# Methane metabolism - Chlamydia trachomatis E/SotonE8
KEGG pathway ctrs00680
Organism: Chlamydia trachomatis E/SotonE8 (Prokaryotes > Bacteria > Chlamydiota > Chlamydia)
Derived from the reference map by orthology, which does not show that the pathway is active here.
Class: Metabolism > Energy metabolism

Methane is metabolized principally by methanotrophs and methanogens in the global carbon cycle. Methanotrophs consume methane as the only source of carbon, while methanogens produce methane as a metabolic byproduct. Methylotrophs, which are microorganisms that can obtain energy for growth by oxidizing one-carbon compounds, such as methanol and methane, are situated between methanotrophs and methanogens. Methanogens can obtain energy for growth by converting a limited number of substrates to methane under anaerobic conditions. Three types of methanogenic pathways are known: CO2 to methane, methanol to methane, and acetate to methane. Methanogens use 2-mercaptoethanesulfonate (CoM; coenzyme M) as the terminal methyl carrier in methanogenesis and have four enzymes for CoM biosynthesis. Coenzyme B-Coenzyme M heterodisulfide reductase (Hdr), requiring for the final reaction steps of methanogenic pathway, is divided into two types: cytoplasmic HdrABC in most methanogens and membrane-bound HdrED in Methanosarcina species. In methanotrophs and methyltrophs methane is oxidized to form formaldehyde, which is at the diverging point for further oxidation to CO2 for energy source and assimilation for biosynthesis. There are three pathways that convert formaldehyde to C2 or C3 compounds: serine pathway, ribulose monophosphate pathway, and xylulose monophosphate pathway. The first two pathways are found in prokaryotes and the third is found in yeast. As a special case of methylotrophs, various amines can be used as carbon sources in trimethylamine metabolism.

[Reactions]
Glycine => L-Serine. 5,10-Methylenetetrahydrofolate + Glycine + H2O <=> Tetrahydrofolate + L-Serine (R00945, EC 2.1.2.1). Catalysed by glycine hydroxymethyltransferase: SOTONE8_00462.
2-Phospho-D-glycerate <=> Phosphoenolpyruvate. 2-Phospho-D-glycerate <=> Phosphoenolpyruvate + H2O (R00658, EC 4.2.1.11). Catalysed by enolase 1/2/3: SOTONE8_00625.
Oxaloacetate => (S)-Malate. (S)-Malate + NAD+ <=> Oxaloacetate + NADH + H+ (R00342, EC 1.1.1.37). Catalysed by malate dehydrogenase: SOTONE8_00401.
(2R)-3-Sulfolactate => 3-Sulfopyruvate. (2R)-3-Sulfolactate + NAD+ <=> 3-Sulfopyruvate + NADH + H+ (R07136, EC 1.1.1.37). Catalysed by malate dehydrogenase: SOTONE8_00401.
Glycerone phosphate <=> D-Fructose 1,6-bisphosphate. D-Fructose 1,6-bisphosphate <=> Glycerone phosphate + D-Glyceraldehyde 3-phosphate (R01068, EC 4.1.2.13). Catalysed by fructose-bisphosphate aldolase, class I: SOTONE8_00227.
D-Fructose 6-phosphate => D-Fructose 1,6-bisphosphate. ATP + D-Fructose 6-phosphate <=> ADP + D-Fructose 1,6-bisphosphate (R00756, EC 2.7.1.11). Catalysed by 6-phosphofructokinase 1: SOTONE8_00215.
L-Serine => 5,10-Methylenetetrahydromethanopterin. L-Serine + 5,6,7,8-Tetrahydromethanopterin <=> 5,10-Methylenetetrahydromethanopterin + Glycine + H2O (R09099, EC 2.1.2.1). Catalysed by glycine hydroxymethyltransferase: SOTONE8_00462.
2-Phospho-D-glycerate <=> 3-Phospho-D-glycerate (R01518, EC 5.4.2.11). Catalysed by 2,3-bisphosphoglycerate-dependent phosphoglycerate mutase: SOTONE8_00773.

[Compounds on the reference map, across all species]
CO2; Pyruvate; Acetyl-CoA; Acetate; Oxaloacetate; Glycine; Glyoxylate; Formate; L-Serine; Formaldehyde; Phosphoenolpyruvate; L-Tyrosine; D-Fructose 6-phosphate; Tetrahydrofolate; Glycerone phosphate; D-Glyceraldehyde 3-phosphate; Methanol; 5,10-Methylenetetrahydrofolate; (S)-Malate; Hydroxypyruvate; Glycerone; 3-Phospho-D-glycerate; D-Ribulose 5-phosphate; Methylamine; Acetyl phosphate; D-Xylulose 5-phosphate; CO; D-Glycerate; 2-Oxoadipate; D-Fructose 1,6-bisphosphate; Tyramine; Dimethylamine; Trimethylamine; Sulfoacetaldehyde; 2-Phospho-D-glycerate; Methanofuran; Coenzyme F420; Formylmethanofuran; O-Phospho-L-serine; S-Formylglutathione; N-Methyl-L-glutamate; Reduced coenzyme F420; Trimethylamine N-oxide; 5,6,7,8-Tetrahydromethanopterin; 5-Formyl-5,6,7,8-tetrahydromethanopterin; Methane; 3-Phosphonooxypyruvate; Coenzyme M; 2-(Methylthio)ethanesulfonate; 5,10-Methenyltetrahydromethanopterin; L-Malyl-CoA; 5,10-Methylenetetrahydromethanopterin; 5-Methyl-5,6,7,8-tetrahydromethanopterin; Coenzyme B; 5-Amino-6-(1-D-ribitylamino)uracil; Coenzyme M 7-mercaptoheptanoylthreonine-phosphate heterodisulfide; 3-Sulfopyruvate; D-arabino-Hex-3-ulose 6-phosphate; (2R)-O-Phospho-3-sulfolactate; (2R)-3-Sulfolactate; S-(Hydroxymethyl)glutathione; (R)-(Homo)2-citrate; 2-Oxopimelate; 2-Oxosuberate; 7-Oxoheptanoic acid; 7-Mercaptoheptanoic acid; 7-Mercaptoheptanoylthreonine; (-)-threo-Iso(homo)2-citrate; (R)-(Homo)3-citrate; (-)-threo-Iso(homo)3-citrate; 5-Methyl-H4SPT; Tetrahydrosarcinapterin; Coenzyme F420-3; Coenzyme F420-1; Coenzyme F420-0; 7,8-Didemethyl-8-hydroxy-5-deazariboflavin; (2S)-Lactyl-2-diphospho-5'-guanosine; (2S)-2-Phospholactate; cis-(Homo)2-aconitate; cis-(Homo)3-aconitate; gamma-Glutamyltyramine; (5-Formylfuran-3-yl)methyl phosphate; [5-(Aminomethyl)furan-3-yl]methyl phosphate; [5-(Aminomethyl)furan-3-yl]methyl diphosphate; (4-{4-[2-(gamma-L-Glutamylamino)ethyl]phenoxymethyl}furan-2-yl)methanamine; 5-Amino-5-(4-hydroxybenzyl)-6-(D-ribitylimino)-5,6-dihydrouracil; Dehydro coenzyme F420-0; Enolpyruvoyl-2-diphospho-5'-guanosine

[Related pathways]
Glycolysis / Gluconeogenesis; Pentose phosphate pathway; Glycine, serine and threonine metabolism; Lysine biosynthesis; Glyoxylate and dicarboxylate metabolism; Other carbon fixation pathways; Riboflavin metabolism; Folate biosynthesis; Sulfur metabolism
